One subsystem of output_orthofinder_from_CFT073 (PaulineGHG/aucomana), a genome-scale metabolic model of an organism or community that the file does not name: 5 reactions and 5 genes.

1. Phosphoenolpyruvate carboxylase
   phosphoenolpyruvate + hydrogencarbonate => phosphate + oxaloacetate  (cytosol)
   Genes: LF82_1696

2. Citrate synthase
   acetyl-CoA + H2O + oxaloacetate => citrate + CoA + H+  (cytosol)
   Genes: LF82_0875

3. Aconitate hydratase 2
   citrate <=> cis-aconitate + H2O  (cytosol)
   Genes: (LF82_0018) or (LF82_0019)

4. cis-aconitate hydratase
   cis-aconitate + H2O <=> D-threo-isocitrate  (cytosol)
   Genes: (LF82_0018) or (LF82_0019)

5. Isocitrate dehydrogenase (NADP)
   D-threo-isocitrate + NADP+ <=> 2-oxoglutarate + CO2 + NADPH  (cytosol)
   Genes: LF82_1086

Subsystem: L-glutamine biosynthesis III